ketogluconate metabolism in an organism or community that the file does not name
Subsystem of Generated from BioCyc Pathway/Genome Database (djinnome/ypes214092cyc), a genome-scale metabolic model of an organism or community that the file does not name. It holds 5 reactions and 2 genes.

1. 2,5-diketo-D-gluconate reductase (NADPH) (YIAE1-RXN), EC 1.1.1.-
   H+ + 2,5-didehydro-D-gluconate + NADPH -> 5-dehydro-D-gluconate + NADP+  (CCO-CYTOSOL)

2. 2-dehydro-L-idonate:NADP+ 5-oxidoreductase (RXN0-7020), EC 1.1.1.346
   2,5-didehydro-D-gluconate + NADPH + H+ -> 2-keto-L-gulonate + NADP+  (CCO-CYTOSOL)

3. L-idonate:NADP+ 2-oxidoreductase (RXN0-7021), EC 1.1.1.-
   2-keto-L-gulonate + NADPH + H+ -> L-idonate + NADP+  (CCO-CYTOSOL)

4. 1.1.1.274-RXN (_1.1.1.274-RXN)
   H+ + NADPH + 2,5-didehydro-D-gluconate -> 2-keto-D-gluconate + NADP+  (CCO-CYTOSOL)
   Genes: (YPO0676) or (YPO1075)

5. 1.1.1.215-RXN (_1.1.1.215-RXN)
   2-keto-D-gluconate + NADPH + H+ -> D-gluconate + NADP+  (CCO-CYTOSOL)